Arginine and proline metabolism in Bifidobacterium scardovii JCM 12489 = DSM 13734
Subsystem of KBase model GCF_001042635.1, a genome-scale metabolic model of Bifidobacterium scardovii JCM 12489 = DSM 13734. It holds 12 reactions and 8 genes.
The model file names no subsystems; reactions are grouped by the subsystem or pathway that their identifiers have in BiGG, VMH, KEGG or MetaCyc, so a group may be only a fragment of its pathway.

1. N2-Acetyl-L-ornithine:2-oxoglutarate aminotransferase, EC 2.6.1.11
   2-Oxoglutarate + N-Acetylornithine <-> L-Glutamate + 2-Acetamido-5-oxopentanoate  (cytosol)
   Genes: BBSC_RS05345
   KEGG R02283

2. ATP:L-glutamate 5-phosphotransferase, EC 2.7.2.11
   ATP + L-Glutamate <-> ADP + L-Glutamyl 5-phosphate  (cytosol)
   Genes: proB [BBSC_RS01760]
   KEGG R00239

3. L-glutamate-5-semialdehyde:NADP+ 5-oxidoreductase (phosphorylating), EC 1.2.1.41
   NADPH + H+ + L-Glutamyl 5-phosphate -> NADP + Phosphate + L-Glutamate5-semialdehyde  (cytosol)
   Genes: BBSC_RS08255
   KEGG R03313

4. L-glutamate 5-semialdehyde dehydratase (spontaneous)
   L-Glutamate5-semialdehyde -> H2O + H+ + 1-Pyrroline-5-carboxylate  (cytosol)
   KEGG R03314

5. L-Proline:NADP+ 5-oxidoreductase, EC 1.5.1.2
   NADP + L-Proline <-> NADPH + 2 H+ + 1-Pyrroline-5-carboxylate  (cytosol)
   Genes: proC [BBSC_RS08000]
   KEGG R01251

6. L-Proline:NAD+ 5-oxidoreductase, EC 1.5.1.2
   NAD + L-Proline <-> NADH + 2 H+ + 1-Pyrroline-5-carboxylate  (cytosol)
   Genes: proC [BBSC_RS08000]
   KEGG R01248

7. Acetyl-CoA:L-glutamate N-acetyltransferase, EC 2.3.1.1
   Acetyl-CoA + L-Glutamate -> CoA + H+ + N-Acetyl-L-glutamate  (cytosol)
   Genes: argJ [BBSC_RS05335]
   KEGG R00259

8. N2-Acetyl-L-ornithine:L-glutamate N-acetyltransferase, EC 2.3.1.35
   L-Glutamate + N-Acetylornithine <-> Ornithine + N-Acetyl-L-glutamate  (cytosol)
   Genes: argJ [BBSC_RS05335]
   KEGG R02282

9. Carbamoyl-phosphate:L-ornithine carbamoyltransferase, EC 2.1.3.3
   Ornithine + Carbamoylphosphate -> Phosphate + H+ + Citrulline  (cytosol)
   Genes: argF [BBSC_RS05350]
   KEGG R01398

10. L-ornithine carboxy-lyase (putrescine-forming), EC 4.1.1.17
   Ornithine + H+ -> CO2 + Putrescine  (cytosol)
   KEGG R00670

11. ATP:N-acetyl-L-glutamate 5-phosphotransferase, EC 2.7.2.8
   ATP + N-Acetyl-L-glutamate <-> ADP + n-acetylglutamyl-phosphate  (cytosol)
   Genes: argB [BBSC_RS05340]
   KEGG R02649

12. N-acetyl-L-glutamate-5-semialdehyde:NADP+ 5-oxidoreductase (phosphrylating), EC 1.2.1.38
   NADPH + H+ + n-acetylglutamyl-phosphate -> NADP + Phosphate + 2-Acetamido-5-oxopentanoate  (cytosol)
   Genes: argC [BBSC_RS05330]
   KEGG R03443

Genes: proB, argJ, BBSC_RS05345, argB, proC, BBSC_RS08255, argC, argF